Phosphonate and phosphinate metabolism in an organism or community that the file does not name
Subsystem of unknown_taxon_SEED_model (freiburgermsu/CommScores), a genome-scale metabolic model of an organism or community that the file does not name. It holds 3 reactions and 12 genes.
The model file names no subsystems; reactions are grouped by the subsystem or pathway that their identifiers have in BiGG, VMH, KEGG or MetaCyc, so a group may be only a fragment of its pathway.

- ATP + (methyl)phosphonate → Adenine + RPnTP in the cytosol. ATP:methylphosphonate 5-triphosphoribosyltransferase (EC 2.7.8.37), encoded by (EL_S16_assembly.RAST.CDS.1124 or EL_S16_assembly.RAST.CDS.1124_mRNA) and (EL_S16_assembly.RAST.CDS.1127 or EL_S16_assembly.RAST.CDS.1127_mRNA) and (EL_S16_assembly.RAST.CDS.1122 or EL_S16_assembly.RAST.CDS.1122_mRNA) and (EL_S16_assembly.RAST.CDS.1123 or EL_S16_assembly.RAST.CDS.1123_mRNA).
- H2O + RPnTP → PPi + 2 H+ + 1-O-(methylphosphinato)-5-O-phosphonato-alpha-D-ribofuranose in the cytosol. RXN0-6733 (EC 3.6.1.63), encoded by EL_S16_assembly.RAST.CDS.1128 or EL_S16_assembly.RAST.CDS.1128_mRNA.
- H2O + 5-phospho-alpha-D-ribose 1,2-cyclic phosphate ⇌ H+ + Ribose 1,5-bisphosphate in the cytosol. 5-phospho-alpha-D-ribose 1,2-cyclic phosphate 2-phosphohydrolase (alpha-D-ribose 1,5-bisphosphate-forming) (EC 3.1.4.55), encoded by EL_S16_assembly.RAST.CDS.1131 or EL_S16_assembly.RAST.CDS.1131_mRNA.